heterolactic fermentation in an organism or community that the file does not name
Subsystem of CAG-269_sp904419495 (ParkinsonLab/Chicken_microbiome), a genome-scale metabolic model of an organism or community that the file does not name. It holds 21 reactions and 10 genes.

- Phosphate + Acetyl-CoA <=> CoA + Acetylphosphate in the cytosol. acetyl-CoA:phosphate acetyltransferase (EC 2.3.1.8), encoded by k141_622_9895_8906.
- 2-Phospho-D-glycerate <=> H2O + Phosphoenolpyruvate in the cytosol. 2-phospho-D-glycerate hydro-lyase (phosphoenolpyruvate-forming) (EC 4.2.1.11), encoded by k141_881_3271_4509.
- H+ + ADP + Phosphoenolpyruvate => ATP + Pyruvate in the cytosol. ATP:pyruvate 2-O-phosphotransferase (EC 2.7.1.40), encoded by k141_591_5288_6661.
- NAD + L-Lactate <=> H+ + Pyruvate + NADH in the cytosol. (S)-Lactate:NAD+ oxidoreductase (EC 1.1.1.27), encoded by k141_897_1470_2414.
- H+ + Phosphoenolpyruvate + GDP => Pyruvate + GTP in the cytosol. GTP:pyruvate 2-O-phosphotransferase (EC 2.7.1.40), encoded by k141_591_5288_6661.
- H+ + Phosphoenolpyruvate + CDP => Pyruvate + CTP in the cytosol. CTP:pyruvate 2-O-phosphotransferase (EC 2.7.1.40), encoded by k141_591_5288_6661.
- H+ + UDP + Phosphoenolpyruvate => Pyruvate + UTP in the cytosol. UTP:pyruvate 2-O-phosphotransferase (EC 2.7.1.40), encoded by k141_591_5288_6661.
- H+ + Phosphoenolpyruvate + IDP => Pyruvate + ITP in the cytosol. ITP:pyruvate 2-O-phosphotransferase (EC 2.7.1.40), encoded by k141_591_5288_6661.
- H+ + Phosphoenolpyruvate + dADP => Pyruvate + dATP in the cytosol. dATP:pyruvate 2-O-phosphotransferase (EC 2.7.1.40), encoded by k141_591_5288_6661.
- H+ + Phosphoenolpyruvate + dGDP => Pyruvate + dGTP in the cytosol. dGTP:pyruvate 2-O-phosphotransferase (EC 2.7.1.40), encoded by k141_591_5288_6661.
- H+ + Phosphoenolpyruvate + NDP => Pyruvate + NTP in the cytosol. NTP:pyruvate O2-phosphotransferase (EC 2.7.1.40), encoded by k141_591_5288_6661.
- D-glucose-6-phosphate <=> D-fructose-6-phosphate in the cytosol. D-glucose-6-phosphate aldose-ketose-isomerase (EC 5.3.1.9), encoded by k141_591_2276_3577.
- beta-D-Glucose 6-phosphate <=> D-fructose-6-phosphate in the cytosol. beta-D-Glucose 6-phosphate ketol-isomerase (EC 5.3.1.9), encoded by k141_591_2276_3577.
- Phosphate + NAD + Glyceraldehyde3-phosphate <=> H+ + NADH + 1,3-Bisphospho-D-glycerate in the cytosol. D-Glyceraldehyde-3-phosphate:NAD+ oxidoreductase(phosphorylating) (EC 1.2.1.12), encoded by k141_973_7904_8875.
- ATP + 3-Phosphoglycerate <=> ADP + 1,3-Bisphospho-D-glycerate in the cytosol. ATP:3-phospho-D-glycerate 1-phosphotransferase (EC 2.7.2.3), encoded by k141_973_11370_12551.
- 2-Phospho-D-glycerate <=> 3-Phosphoglycerate in the cytosol. 2-Phospho-D-glycerate 2,3-phosphomutase (EC 5.4.2.12), encoded by k141_973_14379_15908.
- H+ + NADH + Propanal <=> NAD + Optal in the cytosol. Propane-1,3-diol:NAD+ 1-oxidoreductase (EC 1.1.1.202), encoded by k141_456_376_1611 or k141_648_5800_4655.
- D-glucose-6-phosphate <=> beta-D-Glucose 6-phosphate in the cytosol. alpha-D-Glucose 6-phosphate ketol-isomerase (EC 5.3.1.9), encoded by k141_591_2276_3577.
- NAD + 3-Mercaptolactate <=> H+ + NADH + Mercaptopyruvate in the cytosol. 3-Mercaptolactate:NAD+ oxidoreductase (EC 1.1.1.27), encoded by k141_897_1470_2414.
- 3-Phospho-D-erythronate <=> H2O + Phosphoenol-4-deoxy-3-tetrulosonate in the cytosol. 3-Phospho-D-erythronate hydro-lyase (EC 4.2.1.11), encoded by k141_881_3271_4509.
- 6-O-phosphonato-alpha-D-glucopyranose <=> 6-O-phosphonato-beta-D-fructofuranose in the cytosol. alpha-D-Glucose 6-phosphate ketol-isomerase (EC 5.3.1.9), encoded by k141_591_2276_3577.